AGORA2 Veillonella montpellierensis DSM 17217: Vitamin B2 metabolism
Organism: Veillonella montpellierensis DSM 17217
11 reactions and 8 genes.

- D-ribulose 5-phosphate(2-) -> 3,4-dihydroxy-2-butanone 4-phosphate + Formate + H+ in the cytosol. 3,4-Dihydroxy-2-butanone-4-phosphate synthase (EC 4.1.99.12), encoded by K357_RS0102475 and K357_RS0102475.
- 4-(1-D-Ribitylamino)-5-aminouracil + 3,4-dihydroxy-2-butanone 4-phosphate -> 6,7-Dimethyl-8-(1-D-ribityl)lumazine + 2 H2O + phosphate in the cytosol. riboflavin synthase (EC 2.5.1.9), encoded by K357_RS0102480.
- 2 6,7-Dimethyl-8-(1-D-ribityl)lumazine -> 4-(1-D-Ribitylamino)-5-aminouracil + Riboflavin in the cytosol. riboflavin synthase (EC 2.5.1.9), encoded by K357_RS0102470.
- ATP + Riboflavin -> ADP + FMN + H+ in the cytosol. Riboflavin Kinase (EC 2.7.1.26), encoded by K357_RS0100445 and K357_RS0100445.
- ATP + FMN + H+ -> FAD + Diphosphate in the cytosol. FMN Adenylyltransferase (EC 2.7.7.2), encoded by K357_RS0100445 and K357_RS0100445.
- 4 Fe2+ + 4 H+ + O2 -> 4 Fe3+ + 2 H2O in the cytosol. Ferroxidase (EC 1.16.3.1), encoded by K357_RS0103965.
- GTP + 3 H2O -> 2,5-Diamino-6-hydroxy-4-(5-phosphoribosylamino)-pyrimidine + Formate + 2 H+ + Diphosphate in the cytosol. GTP cyclohydrolase II (EC 3.5.4.25), encoded by K357_RS0102475.
- 2,5-Diamino-6-hydroxy-4-(5-phosphoribosylamino)-pyrimidine + H2O + H+ -> 5-Amino-6-(5-phosphoribosylamino)uracil + Ammonium in the cytosol. diaminohydroxyphosphoribosylaminopyrimidine deaminase (EC 3.5.4.26), encoded by K357_RS0102465 and K357_RS0102465.
- 5-Amino-6-(5-phosphoribosylamino)uracil + H+ + NADPH -> 5-Amino-6-(5-phosphoribitylamino)uracil + NADP+ in the cytosol. 5-amino-6-(5-phosphoribosylamino)uracil reductase (EC 1.1.1.193), encoded by K357_RS0102465.
- ATP + GTP -> AMP + Guanosine 3-diphosphate 5-triphosphate + H+ in the cytosol. GTP diphosphokinase (EC 2.7.6.5), encoded by K357_RS0101380.
- H2O + NMN -> phosphate + N-Ribosylnicotinamide in the cytosol. 5-Nucleotidase (dTMP) (EC 3.1.3.35, 3.1.3.5, 3.1.3.89), encoded by K357_RS0102190.